One subsystem of 2021361.5 (emmamglass/bacterialvaginosis_interactions), a genome-scale metabolic model of Bifidobacteriaceae bacterium NR017: 3 reactions and 3 genes.
The model file names no subsystems; reactions are grouped by the subsystem or pathway that their identifiers have in BiGG, VMH, KEGG or MetaCyc, so a group may be only a fragment of its pathway.
Gene identifiers with a prefix, such as gva:HMPREF0424_0440, appear to be sequence matches in KEGG and can belong to other species.

1. Glutamate Racemase, EC 5.1.1.3
   L-Glutamate <=> D-Glutamate  (cytosol)
   Genes: gva:HMPREF0424_0440

2. UDP-N-acetylmuramoyl-L-alanine:D-glutamate ligase(ADP-forming), EC 6.3.2.9
   UDP-N-acetylmuramoyl-L-alanine + D-Glutamate + ATP => UDP-N-acetylmuramoyl-L-alanyl-D-glutamate + ADP + Phosphate + H+  (cytosol)
   Genes: gva:HMPREF0424_1103

3. UDP-N-acetylmuramate:L-alanine ligase (ADP-forming), EC 6.3.2.8
   ATP + L-Alanine + UDP-MurNAc => ADP + Phosphate + H+ + UDP-N-acetylmuramoyl-L-alanine  (cytosol)
   Genes: gva:HMPREF0424_1100

Subsystem: D-Glutamine and D-glutamate metabolism